One subsystem of Community_model_SEED_model (cshenry/fba_tools), a genome-scale metabolic model of an organism or community that the file does not name: 36 reactions and 60 genes.
The model file names no subsystems; reactions are grouped by the subsystem or pathway that their identifiers have in BiGG, VMH, KEGG or MetaCyc, so a group may be only a fragment of its pathway.

- H2O + O2 + L-Aspartate => NH3 + H2O2 + Oxaloacetate in the cytosol_1. L Aspartic acid oxygen oxidoreductase deaminating c1 (EC 1.4.3.16, 1.4.3.2), encoded by CCESR16_IDBA.bin.002.genome.CDS.127.
- H2O + 2-Oxosuccinamate <=> NH3 + Oxaloacetate in the cytosol_1. 2 oxosuccinamate amidohydrolase c1 (EC 3.5.1.-, 3.5.1.3), encoded by CCESR16_IDBA.bin.002.genome.CDS.514.
- 2-Oxoglutarate + L-Aspartate <=> L-Glutamate + Oxaloacetate in the cytosol_1. L Aspartate 2 oxoglutarate aminotransferase c1 (EC 2.6.1.1), encoded by CCESR16_IDBA.bin.002.genome.CDS.3846 or CCESR16_IDBA.bin.002.genome.CDS.4172 or CCESR16_IDBA.bin.002.genome.CDS.458 or CCESR16_IDBA.bin.002.genome.CDS.1940.
- L-Glutamine + D-fructose-6-phosphate <=> L-Glutamate + D-Glucosamine phosphate in the cytosol_1. L glutamine D fructose 6 phosphate isomerase deaminating c1 (EC 2.6.1.16), encoded by CCESR16_IDBA.bin.002.genome.CDS.1492.
- 2 H2O + NAD + 1-Pyrroline-5-carboxylate <=> NADH + L-Glutamate + H+ in the cytosol_1. S 1 pyrroline 5 carboxylate NAD plus oxidoreductase c1 (EC 1.5.1.12), encoded by CCESR16_IDBA.bin.002.genome.CDS.1944.
- H2O + NAD + L-Glutamate <=> NADH + NH3 + 2-Oxoglutarate + H+ in the cytosol_1. L glutamate NAD plus oxidoreductase deaminating c1 (EC 1.4.1.2, 1.4.1.3, 1.4.1.4), encoded by CCESR16_IDBA.bin.002.genome.CDS.2409.
- H2O + 2-Oxoglutaramate <=> NH3 + 2-Oxoglutarate in the cytosol_1. 2 oxoglutaramate amidohydrolase c1 (EC 3.5.1.-, 3.5.1.111, 3.5.1.3), encoded by CCESR16_IDBA.bin.002.genome.CDS.514.
- H2O + NADP + L-Glutamate <=> NADPH + NH3 + 2-Oxoglutarate + H+ in the cytosol_1. L Glutamate NADP plus oxidoreductase deaminating c1 (EC 1.4.1.3, 1.4.1.4), encoded by CCESR16_IDBA.bin.002.genome.CDS.4031.
- NADP + 2 L-Glutamate <=> NADPH + 2-Oxoglutarate + L-Glutamine + H+ in the cytosol_1. L Glutamate NADP plus oxidoreductase transaminating c1 (EC 1.4.1.13), encoded by CCESR16_IDBA.bin.002.genome.CDS.3008 and CCESR16_IDBA.bin.002.genome.CDS.3007.
- H2O + ATP + L-Aspartate + L-Glutamine => PPi + AMP + L-Glutamate + 2 H+ + L-Asparagine in the cytosol_1. L aspartate L glutamine amido ligase AMP forming c1 (EC 6.3.5.4), encoded by CCESR16_IDBA.bin.002.genome.CDS.3857 or CCESR16_IDBA.bin.002.genome.CDS.3856.
- ATP + NH3 + L-Glutamate => ADP + Phosphate + L-Glutamine + H+ in the cytosol_1. L Glutamate ammonia ligase ADP forming c1 (EC 6.3.1.2), encoded by CCESR16_IDBA.bin.002.genome.CDS.3783 or CCESR16_IDBA.bin.002.genome.CDS.3784.
- H2O + L-Glutamine => NH3 + L-Glutamate in the cytosol_1. L Glutamine amidohydrolase c1 (EC 3.5.1.2, 3.5.1.38, 6.3.5.4), encoded by CCESR16_IDBA.bin.002.genome.CDS.3244.
- H2O + NAD + 4-Oxobutanoate => NADH + Succinate + 2 H+ in the cytosol_1. Succinate semialdehyde NAD plus oxidoreductase c1 (EC 1.2.1.16, 1.2.1.24), encoded by CCESR16_IDBA.bin.002.genome.CDS.3265.
- H2O + 2 ATP + CO2 + NH3 <=> 2 ADP + Phosphate + 3 H+ + Carbamoylphosphate in the cytosol_1. Carbon dioxide ammonia ligase ADP forming carbamate phosphorylating c1 (EC 6.3.4.16, 6.3.4.16-), encoded by CCESR16_IDBA.bin.002.genome.CDS.3754.
- H2O + NAD + L-Alanine <=> NADH + NH3 + Pyruvate + H+ in the cytosol_1. L Alanine NAD plus oxidoreductase deaminating c1 (EC 1.4.1.1), encoded by CCESR16_IDBA.bin.002.genome.CDS.474 or CCESR16_IDBA.bin.002.genome.CDS.519.
- ATP + L-Aspartate + Citrulline <=> PPi + AMP + 2 H+ + L-Argininosuccinate in the cytosol_1. L Citrulline L aspartate ligase AMP forming c1 (EC 6.3.4.5), encoded by CCESR16_IDBA.bin.002.genome.CDS.3591.
- L-Argininosuccinate <=> L-Arginine + Fumarate in the cytosol_1. 2 Nomega L argininosuccinate arginine lyase fumarate forming c1 (EC 4.3.2.1), encoded by CCESR16_IDBA.bin.002.genome.CDS.3582.
- L-Aspartate <=> NH3 + Fumarate in the cytosol_1. L Aspartate ammonia lyase c1 (EC 3.5.1.38, 4.3.1.1), encoded by CCESR16_IDBA.bin.002.genome.CDS.3558.
- H2O + NADP + 4-Oxobutanoate => NADPH + Succinate + 2 H+ in the cytosol_2. Succinate semialdehyde NADP plus oxidoreductase c2 (EC 1.2.1.16, 1.2.1.79), encoded by CCESR16_IDBA.bin.001.genome.CDS.229.
- H2O + N-Acetyl-L-aspartate <=> Acetate + L-Aspartate in the cytosol_2. N Acetyl L aspartate amidohydrolase c2 (EC 3.5.1.15), encoded by CCESR16_IDBA.bin.001.genome.CDS.1263.
- H2O + O2 + L-Aspartate => NH3 + H2O2 + Oxaloacetate in the cytosol_2. L Aspartic acid oxygen oxidoreductase deaminating c2 (EC 1.4.3.16, 1.4.3.2), encoded by CCESR16_IDBA.bin.001.genome.CDS.2648.
- 2-Oxoglutarate + L-Aspartate <=> L-Glutamate + Oxaloacetate in the cytosol_2. L Aspartate 2 oxoglutarate aminotransferase c2 (EC 2.6.1.1), encoded by CCESR16_IDBA.bin.001.genome.CDS.6378 or CCESR16_IDBA.bin.001.genome.CDS.1395 or CCESR16_IDBA.bin.001.genome.CDS.2369 or CCESR16_IDBA.bin.001.genome.CDS.4087 or CCESR16_IDBA.bin.001.genome.CDS.6199 or CCESR16_IDBA.bin.001.genome.CDS.4561 or CCESR16_IDBA.bin.001.genome.CDS.6474 or CCESR16_IDBA.bin.001.genome.CDS.3645 or CCESR16_IDBA.bin.001.genome.CDS.5214 or CCESR16_IDBA.bin.001.genome.CDS.4412 or CCESR16_IDBA.bin.001.genome.CDS.5965 or CCESR16_IDBA.bin.001.genome.CDS.5639 or CCESR16_IDBA.bin.001.genome.CDS.1902 or CCESR16_IDBA.bin.001.genome.CDS.3418 or CCESR16_IDBA.bin.001.genome.CDS.5096.
- L-Glutamine + D-fructose-6-phosphate <=> L-Glutamate + D-Glucosamine phosphate in the cytosol_2. L glutamine D fructose 6 phosphate isomerase deaminating c2 (EC 2.6.1.16), encoded by CCESR16_IDBA.bin.001.genome.CDS.4580.
- 2 H2O + NAD + 1-Pyrroline-5-carboxylate <=> NADH + L-Glutamate + H+ in the cytosol_2. S 1 pyrroline 5 carboxylate NAD plus oxidoreductase c2 (EC 1.5.1.12), encoded by CCESR16_IDBA.bin.001.genome.CDS.4664.
- H2O + NAD + L-Glutamate <=> NADH + NH3 + 2-Oxoglutarate + H+ in the cytosol_2. L glutamate NAD plus oxidoreductase deaminating c2 (EC 1.4.1.2, 1.4.1.3, 1.4.1.4), encoded by CCESR16_IDBA.bin.001.genome.CDS.75.
- H2O + NADP + L-Glutamate <=> NADPH + NH3 + 2-Oxoglutarate + H+ in the cytosol_2. L Glutamate NADP plus oxidoreductase deaminating c2 (EC 1.4.1.3, 1.4.1.4), encoded by CCESR16_IDBA.bin.001.genome.CDS.75.
- NADP + 2 L-Glutamate <=> NADPH + 2-Oxoglutarate + L-Glutamine + H+ in the cytosol_2. L Glutamate NADP plus oxidoreductase transaminating c2 (EC 1.4.1.13), encoded by (CCESR16_IDBA.bin.001.genome.CDS.4817 or CCESR16_IDBA.bin.001.genome.CDS.6537) and (CCESR16_IDBA.bin.001.genome.CDS.1129 or CCESR16_IDBA.bin.001.genome.CDS.4816).
- H2O + L-Glutamine => NH3 + L-Glutamate in the cytosol_2. L Glutamine amidohydrolase c2 (EC 3.5.1.2, 3.5.1.38, 6.3.5.4), encoded by CCESR16_IDBA.bin.001.genome.CDS.1828 or CCESR16_IDBA.bin.001.genome.CDS.399.
- ATP + NH3 + L-Glutamate => ADP + Phosphate + L-Glutamine + H+ in the cytosol_2. L Glutamate ammonia ligase ADP forming c2 (EC 6.3.1.2), encoded by CCESR16_IDBA.bin.001.genome.CDS.5852.
- L-Glutamate + H+ => CO2 + GABA in the cytosol_2. L glutamate 1 carboxy lyase 4 aminobutanoate forming c2 (EC 4.1.1.15), encoded by CCESR16_IDBA.bin.001.genome.CDS.4425.
- ATP + L-Aspartate + Citrulline <=> PPi + AMP + 2 H+ + L-Argininosuccinate in the cytosol_2. L Citrulline L aspartate ligase AMP forming c2 (EC 6.3.4.5), encoded by CCESR16_IDBA.bin.001.genome.CDS.743.
- L-Argininosuccinate <=> L-Arginine + Fumarate in the cytosol_2. 2 Nomega L argininosuccinate arginine lyase fumarate forming c2 (EC 4.3.2.1), encoded by CCESR16_IDBA.bin.001.genome.CDS.3559.
- L-Aspartate <=> NH3 + Fumarate in the cytosol_2. L Aspartate ammonia lyase c2 (EC 3.5.1.38, 4.3.1.1), encoded by CCESR16_IDBA.bin.001.genome.CDS.1137 or CCESR16_IDBA.bin.001.genome.CDS.3734.
- H2O + L-Asparagine <=> NH3 + L-Aspartate in the cytosol_2. L Asparagine amidohydrolase c2 (EC 3.5.1.1, 3.5.1.38), encoded by CCESR16_IDBA.bin.001.genome.CDS.2929 or CCESR16_IDBA.bin.001.genome.CDS.2687.
- H2O + NAD + 4-Oxobutanoate => NADH + Succinate + 2 H+ in the cytosol_2. Succinate semialdehyde NAD plus oxidoreductase c2 (EC 1.2.1.16, 1.2.1.24), encoded by CCESR16_IDBA.bin.001.genome.CDS.229.
- H2O + 2 ATP + CO2 + NH3 <=> 2 ADP + Phosphate + 3 H+ + Carbamoylphosphate in the cytosol_2. Carbon dioxide ammonia ligase ADP forming carbamate phosphorylating c2 (EC 6.3.4.16, 6.3.4.16-), encoded by CCESR16_IDBA.bin.001.genome.CDS.5573.

Subsystem: Alanine, aspartate and glutamate metabolism